Path2Models BMID000000142501: Lipopolysaccharide biosynthesis
Organism: Chlamydia trachomatis serovar G (strain G/11074)
12 reactions and 16 genes.
The model assigns no subsystems; reactions are grouped by the KEGG pathway of their KEGG reaction, so a group may be only a fragment of its pathway. Arrows are two-way because the pipeline did not curate directions.

1. R05146 (MNXR37169_i), EC 2.3.1.-
   (KDO)2-(lauroyl)-lipid IVA + holo-[acyl-carrier protein] <-> a dodecanoyl-[acp] + (KDO)2-lipid IVA  (intracellular)
   Genes: G11074_00055 or MetaCyc_GJU4_11_MONOMER

2. CMP-3-deoxy-D-manno-oct-2-ulosonate:(KDO)-lipid IVA 3-deoxy-D-manno-oct-2-ulosonate transferase (MNXR3620_i), EC 2.4.99.13
   H(+) + CMP + (KDO)2-lipid IVA <-> (KDO)-lipid IVA + CMP-3-deoxy-D-manno-octulosonate  (intracellular)
   Genes: G11074_01070 or MetaCyc_GJU4_219_MONOMER

3. CTP:3-deoxy-D-manno-octulosonate cytidylyltransferase (MNXR3174_i), EC 2.7.7.38
   H(+) + diphosphate(3-) + CMP-3-deoxy-D-manno-octulosonate <-> CTP(3-) + 3-deoxy-D-manno-octulosonate  (intracellular)
   Genes: G11074_00940 or MetaCyc_GJU4_191_MONOMER

4. 3-Deoxy-D-manno-octulosonate-8-phosphate 8-phosphohydrolase (MNXR3175_i), EC 3.1.3.45
   phosphate + 3-deoxy-D-manno-octulosonate <-> 8-phosphonato-3-deoxy-D-manno-oct-2-ulosonate(3-) + H2O  (intracellular)

5. phosphoenolpyruvate:D-arabinose-5-phosphate C-(1-carboxyvinyl)transferase (phosphate-hydrolysing, 2-carboxy-2-oxoethyl-forming) (MNXR3176_i), EC 2.5.1.55, 4.1.2.16
   D-arabinose 5-phosphate + H2O + phosphoenolpyruvate <-> 8-phosphonato-3-deoxy-D-manno-oct-2-ulosonate(3-) + phosphate  (intracellular)
   Genes: G11074_03450 or MetaCyc_GJU4_691_MONOMER

6. CMP-3-deoxy-D-manno-oct-2-ulosonate:lipid IVA 3-deoxy-D-manno-oct-2-ulosonate transferase (MNXR3619_i), EC 2.4.99.12
   H(+) + (KDO)-lipid IVA + CMP <-> lipid IVA(4-) + CMP-3-deoxy-D-manno-octulosonate  (intracellular)
   Genes: G11074_01070 or MetaCyc_GJU4_219_MONOMER

7. ATP:2,3,2',3'-tetrakis(3-hydroxytetradecanoyl)-D-glucosaminyl-beta-D-1,6-glucosaminyl-alpha-phosphate 4-O'-phosphotransferase (MNXR5010_i), EC 2.7.1.130
   H(+) + lipid IVA(4-) + ADP <-> lipid A disaccharide + ATP  (intracellular)
   Genes: G11074_02080 or MetaCyc_GJU4_424_MONOMER

8. UDP-2,3-bis(3-hydroxytetradecanoyl)glucosamine:2,3-bis-(3-hydroxytetradecanoyl)-alpha-D-glucosaminyl-1-phosphate 2,3-bis(3-hydroxytetradecanoyl)-glucosaminyltransferase (MNXR55674_i), EC 2.4.1.182
   H(+) + lipid A disaccharide + UDP <-> UDP-2,3-bis(3-hydroxytetradecanoyl)-D-glucosamine(2-) + lipid X(2-)  (intracellular)
   Genes: G11074_02125 or MetaCyc_GJU4_433_MONOMER

9. UDP-2,3-bis[(3R)-3-hydroxymyristoyl]-alpha-D-glucosamine 2,3-bis[(3R)-3-hydroxymyristoyl]-beta-D-glucosaminyl 1-phosphate phosphohydrolase (MNXR5314_i), EC 3.6.1.54
   2 H(+) + lipid X(2-) + UMP(2-) <-> UDP-2,3-bis(3-hydroxytetradecanoyl)-D-glucosamine(2-) + H2O  (intracellular)

10. (3R)-3-hydroxymyristoyl-[acyl-carrier protein]:UDP-3-O-[(3R)-3-hydroxymyristoyl]-alpha-D-glucosamine N-acetyltransferase (MNXR36061_i), EC 2.3.1.191
   UDP-2,3-bis(3-hydroxytetradecanoyl)-D-glucosamine(2-) + holo-[acyl-carrier protein] <-> (3R)-3-Hydroxytetradecanoyl-[acyl-carrier protein] + UDP-3-O-[(3R)-3-hydroxytetradecanoyl]-D-glucosamine(1-)  (intracellular)
   Genes: G11074_01250

11. (R)-3-Hydroxytetradecanoly-[acyl-carrier-protein]:UDP-N-acetyl-glucosamine 3-O-(3-hydroxytetradecanoyl)transferase (MNXR36064_i), EC 2.3.1.129
   UDP-3-O-[(3R)-3-hydroxytetradecanoyl]-N-acetyl-alpha-D-glucosamine + holo-[acyl-carrier protein] <-> (3R)-3-Hydroxytetradecanoyl-[acyl-carrier protein] + UDP-N-acetyl-alpha-D-glucosamine(2-)  (intracellular)
   Genes: G11074_02790

12. UDP-3-O-[(3R)-3-hydroxymyristoyl]-N-acetylglucosamine amidohydrolase (MNXR56025_i), EC 3.5.1.108
   H2O + UDP-3-O-[(3R)-3-hydroxytetradecanoyl]-N-acetyl-alpha-D-glucosamine <-> UDP-3-O-[(3R)-3-hydroxytetradecanoyl]-D-glucosamine(1-) + acetate  (intracellular)
   Genes: G11074_02800 or MetaCyc_GJU4_564_MONOMER

Genes: G11074_00940, MetaCyc_GJU4_191_MONOMER, G11074_02080, MetaCyc_GJU4_424_MONOMER, G11074_02125, MetaCyc_GJU4_433_MONOMER, G11074_00055, MetaCyc_GJU4_11_MONOMER, G11074_01070, MetaCyc_GJU4_219_MONOMER, G11074_03450, MetaCyc_GJU4_691_MONOMER, G11074_01250, G11074_02800, MetaCyc_GJU4_564_MONOMER, G11074_02790